Recon3D_Harvey_Used_in_Script_120502 (opencobra/COBRA.papers): Triacylglycerol synthesis
Organism: Homo sapiens
9 reactions and 21 genes.

reaction | equation | compartment | EC | gene rule | PMID
GPAM_hs: Glycerol-3-Phosphate Acyltransferase | Rtotalcoa c + Glycerol 3-phosphate -> 2 H+ + CoA + Lysophosphatidic acid (homo sapiens) | cytosol | - | GPAM or MBOAT2 | -
AGPAT1: 1-Acylglycerol-3-Phosphate O-Acyltransferase 1 | 2 H+ + Rtotal2coa c + Lysophosphatidic acid (homo sapiens) -> CoA + Phosphatidic acid (homo sapiens) | cytosol | - | AGPAT2 or GPAT4 or AGPAT4 or AGPAT3 or AGPAT3 or AGPAT5 or AGPAT1 or MBOAT2 | -
PPAP: Phosphatidic Acid Phosphatase | H2O + Phosphatidic acid (homo sapiens) -> Phosphate + Diacylglycerol (homo sapiens) | cytosol | - | PLPP2 or PLPP1 or PLPP3 or PLPP1 | -
DGAT: Diacylglycerol Acyltransferase | Rtotal3coa c + Diacylglycerol (homo sapiens) -> CoA + Triacylglycerol (homo sapiens) | cytosol | - | DGAT1 or DGAT2 | -
LPS: Lipase | H2O + Triacylglycerol (homo sapiens) -> H+ + R total 3 position + Diacylglycerol (homo sapiens) | cytosol | - | LPL or LIPC or CEL or PNPLA3 | -
LPS2: Lipase | H2O + Diacylglycerol (homo sapiens) -> H+ + Rtotal c + Monoacylglycerol 2 (homo sapiens) | cytosol | - | LPL or CEL | -
LPS3: Lipase | H2O + Monoacylglycerol 2 (homo sapiens) -> H+ + R total 2 position + Glycerol | cytosol | - | MGLL or MGLL | -
MOGAT: Monoacylglycerol Acyltransferase | Rtotalcoa c + Monoacylglycerol 2 (homo sapiens) -> CoA + Diacylglycerol (homo sapiens) | cytosol | - | MOGAT1 or MOGAT2 | -
LPS4e: Phospholipase | H2O + Phosphatidylglycerol (homo sapiens) -> H+ + 1 acyl phosphoglycerol + R total 2 position | extracellular space | - | PLA2G3 | -

Genes: AGPAT2, GPAT4, AGPAT4, AGPAT3, AGPAT5, AGPAT1, MBOAT2, DGAT1, DGAT2, GPAM, LPL, LIPC, CEL, PNPLA3, MGLL, PLA2G3, MOGAT1, MOGAT2, PLPP2, PLPP1, PLPP3